Path2Models BMID000000141921: Peptidoglycan biosynthesis
Organism: Butyrivibrio proteoclasticus (strain ATCC 51982 / DSM 14932 / B316)
15 reactions and 19 genes.
The model assigns no subsystems; reactions are grouped by the KEGG pathway of their KEGG reaction, so a group may be only a fragment of its pathway. Arrows are two-way because the pipeline did not curate directions.

reaction | equation | compartment | EC | gene rule | PMID
MNXR5251_i: UDP-N-acetylmuramoyl-L-alanyl-D-glutamyl-meso-2,6-diaminoheptanedioate:D-alanyl-D-alanine ligase(ADP-forming) | H(+) + UDP-N-acetylmuramoyl-L-alanyl-D-glutamyl-6-carboxy-L-lysyl-D-alanyl-D-alanine + ADP + phosphate ⇌ UDP-N-acetylmuramoyl-L-alanyl-D-gamma-glutamyl-meso-2,6-diaminoheptanedioate(4-) + ATP + D-alanyl-D-alanine | intracellular | 6.3.2.10, 6.3.2.15 | bpr_I2794 or MetaCyc_GHKV_2827_MONOMER | -
MNXR614_i: D-alanine:D-alanine ligase (ADP-forming) | H(+) + D-alanyl-D-alanine + ADP + phosphate ⇌ 2 D-alanine zwitterion + ATP | intracellular | 6.3.2.4 | bpr_I2793 or MetaCyc_GHKV_2826_MONOMER | -
MNXR56012_i: UDP-N-acetylmuramoyl-L-alanyl-D-glutamyl-L-lysine:alanyl-D-alanine ligase (ADP-forming) | H(+) + ADP + UDP-N-acetyl-alpha-D-muramoyl-L-alanyl-gamma-D-glutamyl-L-lysyl-D-alanyl-D-alanine + phosphate ⇌ ATP + D-alanyl-D-alanine + UDP-N-acetylmuramoyl-L-alanyl-D-gamma-glutamyl-L-lysine(3-) | intracellular | 6.3.2.10 | bpr_I2794 | -
MNXR55972_i: UDP-N-acetylmuramoyl-L-alanyl-D-glutamate:L-lysine gamma-ligase (ADP-forming) | H(+) + ADP + UDP-N-acetylmuramoyl-L-alanyl-D-gamma-glutamyl-L-lysine(3-) + phosphate ⇌ ATP + L-lysinium(1+) + UDP-N-acetylmuramoyl-L-alanyl-D-glutamate(4-) | intracellular | 6.3.2.7 | MetaCyc_GHKV_2019_MONOMER | -
MNXR5186_i: UDP-N-acetylmuramoyl-L-alanyl-D-glutamate:(L)-meso-2,6-diaminoheptanedioate gamma-ligase (ADP-forming) | H(+) + UDP-N-acetylmuramoyl-L-alanyl-D-gamma-glutamyl-meso-2,6-diaminoheptanedioate(4-) + ADP + phosphate ⇌ ATP + meso-2,6-diaminopimelic acid dizwitterion + UDP-N-acetylmuramoyl-L-alanyl-D-glutamate(4-) | intracellular | 6.3.2.13 | bpr_I1994 or MetaCyc_GHKV_2019_MONOMER | -
MNXR5205_i: UDP-N-acetylmuramoyl-L-alanine:D-glutamate ligase(ADP-forming) | H(+) + ADP + phosphate + UDP-N-acetylmuramoyl-L-alanyl-D-glutamate(4-) ⇌ UDP-N-acetylmuramoyl-L-alaninate(3-) + ATP + D-glutamate | intracellular | 6.3.2.9 | bpr_I1865 or MetaCyc_GHKV_1890_MONOMER | -
MNXR55986_i: UDP-N-acetylmuramate:L-alanine ligase (ADP-forming) | H(+) + UDP-N-acetylmuramoyl-L-alaninate(3-) + ADP + phosphate ⇌ ATP + L-alanine zwitterion + UDP-N-acetyl-alpha-D-muramate | intracellular | 6.3.2.8 | bpr_I0289 or MetaCyc_GHKV_305_MONOMER | -
MNXR56251_i: UDP-N-acetylmuramate:NADP+ oxidoreductase | H(+) + NADH(2-) + UDP-N-acetyl-3-O-(1-carboxylatovinyl)-alpha-D-glucosamine ⇌ UDP-N-acetyl-alpha-D-muramate + NAD(+) | intracellular | 1.1.1.158 | bpr_I0101 | -
MNXR55988_i: UDP-N-acetylmuramate:NADP+ oxidoreductase | H(+) + UDP-N-acetyl-3-O-(1-carboxylatovinyl)-alpha-D-glucosamine + NADPH ⇌ NADP(+) + UDP-N-acetyl-alpha-D-muramate | intracellular | 1.1.1.158 | bpr_I0101 or MetaCyc_GHKV_112_MONOMER | -
MNXR55984_i: UDP-N-acetyl-D-glucosamine:N-acetyl-alpha-D-muramyl(oyl-L-Ala-gamma-D-Glu-L-Lys-D-Ala-D-Ala)-diphosphoundecaprenol 4-beta-N-acetylglucosaminlytransferase | H(+) + undecaprenyldiphosphonato-N-acetyl-(N-acetylglucosaminyl)muramoyl-L-alanyl-gamma-D-glutamyl-L-lysyl-D-alanyl-D-alanine + UDP ⇌ undecaprenyldiphosphonato-N-acetylmuramoyl-L-alanyl-D-gamma-glutamyl-L-lysyl-D-alanyl-D-alanine + UDP-N-acetyl-alpha-D-glucosamine(2-) | intracellular | 2.4.1.227 | bpr_I0030 or MetaCyc_GHKV_30_MONOMER | -
MNXR59903_i: UDPMurAc(oyl-L-Ala-D-gamma-Glu-L-Lys-D-Ala-D-Ala):undecaprenyl-phosphate phospho-N-acetylmuramoyl-pentapeptide-transferase | undecaprenyldiphosphonato-N-acetylmuramoyl-L-alanyl-D-gamma-glutamyl-L-lysyl-D-alanyl-D-alanine + UMP(2-) ⇌ UDP-N-acetyl-alpha-D-muramoyl-L-alanyl-gamma-D-glutamyl-L-lysyl-D-alanyl-D-alanine + ditrans,octacis-undecaprenyl phosphate | intracellular | 2.7.8.13 | bpr_I1866 | -
MNXR36199_i: UDP-N-acetylmuramoyl-L-alanyl-gamma-D-glutamyl-meso-2,6-diaminopimeloyl-D-alanyl-D-alanine:undecaprenyl-phosphate phospho-N-acetylmuramoyl-pentapeptide-transferase | UDP-N-acetylmuramoyl-L-alanyl-D-glutamyl-6-carboxy-L-lysyl-D-alanyl-D-alanine + ditrans,octacis-undecaprenyl phosphate ⇌ N-acetylmuramoyl-L-alanyl-D-glutamyl-meso-2,6-diaminopimelyl-D-alanyl-D-alanine-diphosphoundecaprenol + UMP(2-) | intracellular | 2.7.8.13 | bpr_I1866 or MetaCyc_GHKV_1891_MONOMER | -
MNXR55985_i: UDP-N-acetyl-D-glucosamine:undecaprenyl-diphospho-N-acetylmuramoyl-L-alanyl-gamma-D-glutamyl-meso-2,6-diaminopimeloyl-D-alanyl-D-alanine 4-beta-N-acetylglucosaminlytransferase | H(+) + N-acetylmuramoyl-L-alanyl-D-glutamyl-meso-2,6-diaminopimelyl-D-alanyl-D-alanine-diphosphoundecaprenyl-N-acetylglucosamine + UDP ⇌ N-acetylmuramoyl-L-alanyl-D-glutamyl-meso-2,6-diaminopimelyl-D-alanyl-D-alanine-diphosphoundecaprenol + UDP-N-acetyl-alpha-D-glucosamine(2-) | intracellular | 2.4.1.227 | bpr_I0030 or MetaCyc_GHKV_30_MONOMER | -
MNXR55980_i: Phosphoenolpyruvate:UDP-N-acetyl-D-glucosamine 1-carboxyvinyl-transferase | UDP-N-acetyl-alpha-D-glucosamine(2-) + phosphoenolpyruvate ⇌ UDP-N-acetyl-3-O-(1-carboxylatovinyl)-alpha-D-glucosamine + phosphate | intracellular | 2.5.1.7 | bpr_I0563 or MetaCyc_GHKV_577_MONOMER | -
MNXR59664_i: [poly-N-acetyl-D-glucosaminyl-(1->4)-(N-acetyl-D-muramoylpentapeptide)]-diphosphoundecaprenol:[N-acetyl-D-glucosaminyl-(1->4)-N-acetyl-D-muramoylpentapeptide]-diphosphoundecaprenol polysaccharidetransferase | [GlcNAc-(1->4)-Mur2Ac(oyl-L-Ala-g-D-Glu-A2pm-D-Ala-D-Ala)]n-diphosphoundecaprenol + Undecaprenyl diphosphate ⇌ [GlcNAc-(1->4)-Mur2Ac(oyl-L-Ala-g-D-Glu-A2pm-D-Ala-D-Ala)]n-diphosphoundecaprenol + N-acetylmuramoyl-L-alanyl-D-glutamyl-meso-2,6-diaminopimelyl-D-alanyl-D-alanine-diphosphoundecaprenyl-N-acetylglucosamine | intracellular | 2.4.1.129 | bpr_I1644 | -